Organism: Bos taurus
Category: Metabolite Pathway / Metabolic
Propagated by homology from SMP0020963

Summary:
A triglyceride (TG, triacylglycerol, TAG, or triacylglyceride) is an ester derived from glycerol and three fatty acids. Triglycerides are the main constituents of body fat in humans and other animals, as well as vegetable fat. They are also present in the blood to enable the bidirectional transference of adipose fat and blood glucose from the liver, and are a major component of human skin oils (Wikipedia). De novo biosynthesis of triglycerides is also known as the phosphatidic acid pathway, and it is mainly associated with the liver and adipose tissue. All membrane-localized enzymes are coloured dark green in the image. First, dihydroxyacetone phosphate (or glycerone phosphate) from glycolysis is used by the cytosolic enzyme glycerol-3-phosphate dehydrogenase [NAD(+)] to synthesize sn-glycerol 3-phosphate. Second, the mitochondrial outer membrane enzyme glycerol-3-phosphate acyltransferase esterifies an acyl-group to the sn-1 position of sn-glycerol 3-phosphate to form 1-acyl-sn-glycerol 3-phosphate (lysophosphatidic acid or LPA). The next three steps are localized to the endoplasmic reticulum membrane. The enzyme 1-acyl-sn-glycerol-3-phosphate acyltransferase converts LPA into phosphatidic acid (1,2-diacyl-sn-glycerol 3-phosphate) by esterifying an acyl-group to the sn-2 position of the glycerol backbone. Next, magnesium-dependent phosphatidate phosphatase catalyzes the conversion of phosphatidic acid into diacylglycerol. Last, the enzyme diacylglycerol O-acyltransferase synthesizes triacylglycerol from diacylglycerol and a fatty acyl-CoA.

Steps:
1. NADH + Dihydroxyacetone phosphate + Hydrogen Ion => NAD + Glycerol 3-phosphate; enzyme: Glycerol-3-phosphate dehydrogenase [NAD(+)], cytoplasmic (GPD1)
2. Myristoleoyl-CoA + Glycerol 3-phosphate => Coenzyme A + LPA(14:1(9Z)/0:0); enzyme: Dihydroxyacetone phosphate acyltransferase (GNPAT)
3. Transport: LPA(14:1(9Z)/0:0) [Mitochondrial Outer Membrane] => LPA(14:1(9Z)/0:0) [Endoplasmic Reticulum Membrane]
4. gamma-Linolenoyl-CoA + LPA(14:1(9Z)/0:0) => Coenzyme A + PA(14:1(9Z)/18:3(6Z,9Z,12Z)); enzyme: 1-acyl-sn-glycerol-3-phosphate acyltransferase alpha (AGPAT1)
5. Water + PA(14:1(9Z)/18:3(6Z,9Z,12Z)) => DG(14:1(9Z)/18:3(6Z,9Z,12Z)/0:0) + Phosphate; enzyme: Lipin 1 (LPIN1)
6. DG(14:1(9Z)/18:3(6Z,9Z,12Z)/0:0) + Gondoyl-CoA => Coenzyme A + TG(14:1(9Z)/18:3(6Z,9Z,12Z)/20:1(11Z)); enzyme: Diacylglycerol O-acyltransferase 1 (DGAT1)

Linked pathways:
Glycolysis via Dihydroxyacetone phosphate

Proteins:
Glycerol-3-phosphate dehydrogenase [NAD(+)], cytoplasmic (GPD1, Q5EA88); Dihydroxyacetone phosphate acyltransferase (GNPAT, A4IF87); Lipin 1 (LPIN1, E1BPE8); Diacylglycerol O-acyltransferase 1 (DGAT1, Q8MK44); 1-acyl-sn-glycerol-3-phosphate acyltransferase alpha (AGPAT1, Q95JH2)

Metabolites:
Coenzyme A; DG(14:1(9Z)/18:3(6Z,9Z,12Z)/0:0); Dihydroxyacetone phosphate; Glycerol 3-phosphate; Gondoyl-CoA; Hydrogen Ion; LPA(14:1(9Z)/0:0); Myristoleoyl-CoA; NAD; NADH; PA(14:1(9Z)/18:3(6Z,9Z,12Z)); Phosphate; TG(14:1(9Z)/18:3(6Z,9Z,12Z)/20:1(11Z)); Water; gamma-Linolenoyl-CoA

References:
PMID 8944226, PMID 16305752, PMID 11860120, PMID 19393038, PMID 11827942, PMID 12077321

Pathway: De Novo Triacylglycerol Biosynthesis TG(14:1(9Z)/18:3(6Z,9Z,12Z)/20:1(11Z)) (SMP0073287, PW074303)